Aminosugar metabolism in Lactobacillus ultunensis DSM 16047
Subsystem of AGORA 1.03 Lactobacillus ultunensis DSM 16047, a genome-scale metabolic model of Lactobacillus ultunensis DSM 16047. It holds 9 reactions and 9 genes.

1. N-Acetylglucosamine-6-Phosphate Deacetylase, EC 3.5.1.25
   N-acetyl-D-glucosamine 6-phosphate(2-) + H2O => acetate + D-Glucosamine 6-phosphate  (cytosol)
   Genes: 525365.3.peg.1964

2. Glucosamine-6-Phosphate Deaminase, EC 3.5.99.6
   D-Glucosamine 6-phosphate + H2O => D-Fructose 6-phosphate + Ammonium  (cytosol)
   Genes: 525365.3.peg.1115

3. Glutamine-Fructose-6-Phosphate Transaminase, EC 2.6.1.16
   D-Fructose 6-phosphate + L-glutamine => D-Glucosamine 6-phosphate + L-glutamate(1-)  (cytosol)
   Genes: 525365.3.peg.9

4. UDP-N-Acetylglucosamine Diphosphorylase, EC 2.7.7.23
   N-Acetyl-D-glucosamine 1-phosphate + H+ + UTP => Diphosphate + UDP-N-acetyl-alpha-D-glucosamine(2-)  (cytosol)
   Genes: 525365.3.peg.1672

5. UDP-N-acetylglucosamine 2-epimerase, EC 5.1.3.14
   UDP-N-acetyl-alpha-D-glucosamine(2-) <=> UDP-N-acetyl-D-mannosamine  (cytosol)
   Genes: 525365.3.peg.675 or 525365.3.peg.951

6. beta-1,4-N-acetylmannosaminyltransferase
   UDP-N-acetyl-D-mannosamine + Undecaprenyl diphospho N-acetyl-glucosamine <=> N-Acetyl-beta-D-mannosaminyl-1,4-N-acetyl-D- glucosaminyldiphosphoundecaprenol + H+ + UDP  (cytosol)
   Genes: 525365.3.peg.572

7. UDP-N-acetyl-D-glucosamine 2-epimerase (Hydrolysis), EC 3.2.1.183, 5.1.3.14, 5.1.3.7
   H2O + UDP-N-acetyl-alpha-D-glucosamine(2-) <=> N-acetyl-D-mannosamine + H+ + UDP  (cytosol)
   Genes: 525365.3.peg.675 or 525365.3.peg.951

8. UDP-N-Acetylglucosamine 4-Epimerase, EC 5.1.3.2, 5.1.3.7
   UDP-N-acetyl-alpha-D-glucosamine(2-) <=> UDP-N-acetyl-D-galactosamine(2-)  (cytosol)
   Genes: 525365.3.peg.1474

9. UDP-N-acetylglucosamine 1-carboxyvinyltransferase (EC 2.5.1.7)
   Phosphoenolpyruvate + UDP-N-acetyl-alpha-D-glucosamine(2-) <=> phosphate + UDP-N-acetyl-3-O-(1-carboxyvinyl)-D-glucosamine  (cytosol)
   Genes: 525365.3.peg.1688